One subsystem of R_gnavus (DriesClose/Validation-PaRMMoSaHN), a genome-scale metabolic model of an organism or community that the file does not name: 5 reactions and 1 gene.

reaction | equation | compartment | EC | gene rule | PMID
Benzaldehyde:NAD+ oxidoreductase | H2O + NAD + Benzaldehyde <-> 2 H+ + NADH + Benzoate | cytosol | 1.2.1.28 | BPNJPA_14555 | -
Gentisate aldehyde:NAD+ oxidoreductase | H2O + NAD + Gentisate aldehyde <-> 2 H+ + NADH + Gentisate | cytosol | 1.2.1.29 | BPNJPA_14555 | -
4-Hydroxyphenylacetaldehyde:NAD+ oxidoreductase | H2O + NAD + 4-Hydroxyphenylacetaldehyde <-> 2 H+ + NADH + 4-Hydroxyphenylacetate | cytosol | 1.2.1.29 | - | -
3,4-Dihydroxyphenylacetaldehyde:NAD+ oxidoreductase | H2O + NAD + Protocatechuatealdehyde <-> 2 H+ + NADH + Homoprotocatechuate | cytosol | 1.2.1.3, 1.1.1.70 | BPNJPA_14555 | -
p-cumic aldehyde:NAD+ oxidoreductase | H2O + NAD + Cuminaldehyde <-> 2 H+ + NADH + p-Cumate | cytosol | 1.2.1.29 | BPNJPA_14555 | -

Subsystem: 4-nitrotoluene degradation I